Nucleotide Salvage Pathway in Acidaminococcus fermentans DSM 20731
Subsystem of Acidaminococcus fermentans DSM 20731 (cgj-tang/MAMBO_MCMC_run), a genome-scale metabolic model of Acidaminococcus fermentans DSM 20731. It holds 51 reactions and 24 genes.
The model file names no subsystems; reactions are grouped by the subsystem or pathway that their identifiers have in BiGG, VMH, KEGG or MetaCyc, so a group may be only a fragment of its pathway.

1. adenylate kinase (ADK1), EC 2.7.4.3
   AMP + ATP <-> 2 ADP  (cytosol)
   Genes: 591001.3.peg.1904

2. adentylate kinase (GTP) (ADK3), EC 2.7.4.3
   AMP + GTP <-> ADP + GDP  (cytosol)
   Genes: 591001.3.peg.1904

3. ADPribose diphosphatase (ADPRDP), EC 3.6.1.13
   ADPribose + H2O -> AMP + 2 H+ + alpha-D-Ribose 5-phosphate  (cytosol)
   Genes: g.2555.peg.1492

4. adenine phosphoribosyltransferase (ADPT), EC 2.4.2.7
   Adenine + 5-Phospho-alpha-D-ribose 1-diphosphate -> AMP + Diphosphate  (cytosol)
   Genes: g.2555.peg.449

5. cytidylate kinase (CMP) (CYTK1), EC 2.7.4.14, 2.7.4.25
   ATP + CMP <-> ADP + CDP  (cytosol)
   Genes: g.2555.peg.56

6. nucleoside-diphosphate kinase (ATP:CDP) (NDPK3), EC 3.6.1.6
   ATP + CDP <-> ADP + CTP  (cytosol)

7. ribonucleoside-triphosphate reductase (CTP) (RNTR3), EC 1.17.4.2
   CTP + Reduced thioredoxin -> dCTP + H2O + Oxidized thioredoxin  (cytosol)
   Genes: g.2555.peg.809 or g.2555.peg.540

8. nucleoside-diphosphate kinase (ATP:dCDP) (NDPK7), EC 2.7.4.6
   ATP + dCDP <-> ADP + dCTP  (cytosol)

9. cytidylate kinase (dCMP) (CYTK2), EC 2.7.4.14
   ATP + dCMP <-> ADP + dCDP  (cytosol)
   Genes: g.2555.peg.56

10. deoxyguanylate kinase (dGMP:ATP) (DGK1), EC 1.14.99.25
   ATP + dGMP <-> ADP + dGDP  (cytosol)
   Genes: g.2555.peg.491 or g.2555.peg.491

11. Nucleoside-diphosphate kinase (ATP:dGDP) (NDPK5), EC 2.7.4.6
   ATP + dGDP <-> ADP + dGTP  (cytosol)

12. guanine phosphoribosyltransferase (GUAPRT), EC 2.4.2.8
   Guanine + 5-Phospho-alpha-D-ribose 1-diphosphate -> GMP + Diphosphate  (cytosol)
   Genes: g.2555.peg.685

13. guanylate kinase (GMP:ATP) (GK1), EC 2.7.4.8
   ATP + GMP <-> ADP + GDP  (cytosol)
   Genes: g.2555.peg.491 or g.2555.peg.491

14. 5'-nucleotidase (GMP) (NTD9), EC 3.1.3.5
   GMP + H2O -> Guanosine + phosphate  (cytosol)
   Genes: g.2555.peg.1693

15. nucleoside-diphosphate kinase (ATP:GDP) (NDPK1), EC 3.4.13.3
   ATP + GDP <-> ADP + GTP  (cytosol)

16. nucleoside-diphosphate kinase (ATP:UDP) (NDPK2), EC 3.6.1.6
   ATP + UDP <-> ADP + UTP  (cytosol)

17. ribonucleoside-triphosphate reductase (UTP) (RNTR4), EC 1.17.4.2
   Reduced thioredoxin + UTP -> dUTP + H2O + Oxidized thioredoxin  (cytosol)
   Genes: g.2555.peg.540 or g.2555.peg.809

18. dUTP diphosphatase (DUTPDP), EC 3.6.1.-, 3.6.1.23, 3.6.1.9
   dUTP + H2O -> dUMP + H+ + Diphosphate  (cytosol)
   Genes: g.2555.peg.734 or g.2555.peg.1808

19. 5'-nucleotidase (dUMP) (NTD1), EC 3.1.3.5
   dUMP + H2O -> Deoxyuridine + phosphate  (cytosol)
   Genes: g.2555.peg.1693

20. Nucleoside-diphosphate kinase (ATP:dUDP) (NDPK6), EC 2.7.4.6
   ATP + dUDP <-> ADP + dUTP  (cytosol)

21. Nucleoside-diphosphate kinase (ATP:dADP) (NDPK8), EC 2.7.4.6
   ATP + dADP <-> ADP + dATP  (cytosol)

22. nicotinate-nucleotide adenylyltransferase (NNATr), EC 2.7.7.18
   ATP + H+ + Nicotinate D-ribonucleotide -> Deamino-NAD+ + Diphosphate  (cytosol)
   Genes: 591001.3.peg.149

23. 5'-nucleotidase (dCMP) (NTD3), EC 3.1.3.5
   dCMP + H2O -> Deoxycytidine + phosphate  (cytosol)
   Genes: g.2555.peg.1693

24. deoxycytidine deaminase (DCYTD), EC 3.5.4.14
   Deoxycytidine + H2O + H+ -> Deoxyuridine + Ammonium  (cytosol)
   Genes: g.2555.peg.1811 or g.2555.peg.236

25. 5'-nucleotidase (CMP) (NTD4), EC 3.1.3.5
   CMP + H2O -> Cytidine + phosphate  (cytosol)
   Genes: g.2555.peg.1693

26. cytidine deaminase (CYTD), EC 3.5.4.5
   Cytidine + H2O + H+ -> Ammonium + Uridine  (cytosol)
   Genes: g.2555.peg.1811 or g.2555.peg.236

27. pyrimidine-nucleoside phosphorylase (uracil) (PYNP2r), EC 2.4.2.2
   phosphate + Uridine <-> alpha-D-Ribose 1-phosphate + uracil  (cytosol)
   Genes: g.2555.peg.1325

28. uracil phosphoribosyltransferase (UPPRT), EC 2.4.2.9
   5-Phospho-alpha-D-ribose 1-diphosphate + uracil -> Diphosphate + UMP  (cytosol)
   Genes: (g.2555.peg.1773 or g.2555.peg.707) and g.2555.peg.707

29. 5'-nucleotidase (UMP) (NTD2), EC 3.1.3.5
   H2O + UMP -> phosphate + Uridine  (cytosol)
   Genes: g.2555.peg.1693

30. uridine kinase (ATP:Uridine) (URIK1), EC 2.7.1.48
   ATP + Uridine -> ADP + H+ + UMP  (cytosol)
   Genes: g.2555.peg.1003

31. UMP kinase (UMPK), EC 2.7.4.14, 2.7.4.22, 2.7.4.4
   ATP + UMP <-> ADP + UDP  (cytosol)
   Genes: 591001.3.peg.1356

32. uridine kinase (GTP:Uridine) (URIK2), EC 2.7.1.48
   GTP + Uridine -> GDP + H+ + UMP  (cytosol)
   Genes: g.2555.peg.1003

33. ATPcytidine 5-phosphotransferase (CYTDK1), EC 2.7.1.213, 2.7.1.48
   ATP + Cytidine -> ADP + CMP + H+  (cytosol)
   Genes: g.2555.peg.1003

34. cytidine kinase (GTP) (CYTDK2), EC 2.7.1.48
   Cytidine + GTP -> CMP + GDP + H+  (cytosol)
   Genes: g.2555.peg.1003

35. 5'-nucleotidase (dAMP) (NTD6), EC 3.1.3.5
   dAMP(2-) + H2O -> 2-deoxyadenosine + phosphate  (cytosol)
   Genes: g.2555.peg.1693

36. 5'-nucleotidase (AMP) (NTD7), EC 3.1.3.5
   AMP + H2O -> Adenosine + phosphate  (cytosol)
   Genes: g.2555.peg.1693

37. adenosine kinase (ADNK1), EC 4.6.1.1
   Adenosine + ATP -> ADP + AMP + H+  (cytosol)
   Genes: g.2555.peg.1672

38. 5'-nucleotidase (dGMP) (NTD8), EC 3.1.3.5
   dGMP + H2O -> Deoxyguanosine + phosphate  (cytosol)
   Genes: g.2555.peg.1693

39. ribonucleoside-triphosphate reductase (ATP) (RNTR1), EC 1.17.4.2
   ATP + Reduced thioredoxin -> dATP + H2O + Oxidized thioredoxin  (cytosol)
   Genes: g.2555.peg.540 or g.2555.peg.809

40. ribonucleoside-triphosphate reductase (GTP) (RNTR2), EC 1.17.4.2
   GTP + Reduced thioredoxin -> dGTP + H2O + Oxidized thioredoxin  (cytosol)
   Genes: g.2555.peg.809 or g.2555.peg.540

41. dTMP kinase (DTMPK), EC 1.4.3.3
   ATP + dTMP -> ADP + dTDP  (cytosol)
   Genes: g.2555.peg.1112

42. nucleoside-diphosphate kinase (ATP:dTDP) (NDPK4), EC 3.6.1.6
   ATP + dTDP <-> ADP + dTTP  (cytosol)

43. Nucleoside triphosphate pyrophosphorylase (dttp) (NTPP7), EC 3.6.1.19
   dTTP + H2O -> dTMP + H+ + Diphosphate  (cytosol)

44. 5'-nucleotidase (dTMP) (NTD5), EC 3.1.3.5
   dTMP + H2O -> phosphate + Thymidine  (cytosol)
   Genes: g.2555.peg.1693

45. thymidine kinase (ATP:thymidine) (TMDK1), EC 2.7.1.145, 2.7.1.21
   ATP + Thymidine -> ADP + dTMP + H+  (cytosol)

46. hypoxanthine phosphoribosyltransferase (Hypoxanthine) (HXPRT), EC 2.4.2.8
   Hypoxanthine + 5-Phospho-alpha-D-ribose 1-diphosphate -> IMP + Diphosphate  (cytosol)
   Genes: g.2555.peg.685

47. 5'-nucleotidase (IMP) (NTD11), EC 3.1.3.5
   H2O + IMP -> Inosine + phosphate  (cytosol)
   Genes: g.2555.peg.1693

48. Inosine hydrolase (INSH), EC 3.2.2.8
   H2O + Inosine -> Hypoxanthine + D-ribose  (cytosol)
   Genes: g.2555.peg.1341 or g.2555.peg.417

49. 5'-nucleotidase (XMP) (NTD10), EC 3.1.3.5
   H2O + Xanthosine 5'-phosphate -> phosphate + xanthosine  (cytosol)
   Genes: g.2555.peg.1693

50. Xanthosine hydrolase (XTSNH), EC 3.2.2.8
   H2O + xanthosine -> D-ribose + Xanthine  (cytosol)
   Genes: g.2555.peg.1341 or g.2555.peg.417

51. xanthine phosphoribosyltransferase (XPPT), EC 2.4.2.22, 2.4.2.8
   5-Phospho-alpha-D-ribose 1-diphosphate + Xanthine -> Diphosphate + Xanthosine 5'-phosphate  (cytosol)
   Genes: g.2555.peg.685 or g.2555.peg.1612